One subsystem of Path2Models BMID000000140858, a genome-scale metabolic model of Schizosaccharomyces pombe (strain 972 / ATCC 24843): 22 reactions and 23 genes.
The model assigns no subsystems; reactions are grouped by the KEGG pathway of their KEGG reaction, so a group may be only a fragment of its pathway. Arrows are two-way because the pipeline did not curate directions.

1. D-glucose-6-phosphate:NADP+ 1-oxidoreductase, EC 1.1.1.49
   H(+) + 6-O-phosphono-D-glucono-1,5-lactone + NADPH <-> NADP(+) + beta-D-glucose 6-phosphate(2-)  (intracellular)
   Genes: zwf1 [SPAC3A12_18] or SPOM_SPAC3C7.13C [SPAC3C7_13c] or gcd1 [SPCC794_01c]

2. 6-phospho-D-gluconate:NADP+ 2-oxidoreductase (decarboxylating), EC 1.1.1.-, 1.1.1.44
   CO(2) + D-ribulose 5-phosphate(2-) + NADPH <-> 6-phosphonatooxy-D-gluconate + NADP(+)  (intracellular)
   Genes: gnd1 [SPBC660_16]

3. Isocitrate:NADP+ oxidoreductase (decarboxylating), EC 1.1.1.42
   CO(2) + 2-oxoglutarate + NADPH <-> NADP(+) + isocitrate(3-)  (intracellular)
   Genes: idp1 [SPAC6G10_08] or idh1 [SPAC11G7_03] or idh2 [SPBC902_05c]

4. glutathione:NADP+ oxidoreductase, EC 1.6.4.2, 1.8.1.7
   H(+) + glutathione disulfide(2-) + NADPH <-> NADP(+) + 2 glutathione  (intracellular)
   Genes: pgr1 [SPBC17A3_07]

5. glutathione:hydrogen-peroxide oxidoreductase, EC 1.11.1.9
   hydrogen peroxide + 2 glutathione <-> glutathione disulfide(2-) + 2 H2O  (intracellular)
   Genes: gpx1 [SPBC32F12_03c]

6. gamma-L-glutamyl-L-cysteine:glycine ligase (ADP-forming), EC 6.3.2.3
   H(+) + glutathione + ADP + phosphate <-> glycine + ATP + L-gamma-glutamyl-L-cysteinate(1-)  (intracellular)
   Genes: gsa1 [SPAC3F10_04]

7. L-glutamate:L-cysteine gamma-ligase (ADP-forming), EC 6.3.2.2
   H(+) + L-gamma-glutamyl-L-cysteinate(1-) + ADP + phosphate <-> ATP + L-cysteine zwitterion + L-glutamate  (intracellular)
   Genes: gcs1 [SPAC22F3_10c] or gcs2 [SPCC737_06c]

8. L-cysteinylglycine dipeptidase, EC 3.4.11.1, 3.4.11.2, 3.4.11.23, 3.4.13.-, 3.4.13.18, 3.4.13.3
   H2O + L-cysteinylglycine <-> glycine + L-cysteine zwitterion  (intracellular)
   Genes: ysp2 [SPAC13A11_05] or dug1 [SPBC1198_08]

9. R04951, EC 3.4.11.1, 3.4.11.2, 3.4.11.23, 3.4.13.-
   H2O + R-S-Cysteinylglycine <-> S-alkyl-L-cysteine + glycine  (intracellular)
   Genes: ysp2 [SPAC13A11_05] or dug1 [SPBC1198_08]

10. (5-Glutamyl)-peptide:amino-acid 5-glutamyltransferase, EC 2.3.2.2
   H2O + R-S-Glutathione <-> H(+) + R-S-Cysteinylglycine + L-glutamate  (intracellular)
   Genes: ggt2 [SPAC56E4_06c] or ggt1 [SPAC664_09]

11. glutathione gamma-glutamylaminopeptidase, EC 2.3.2.2, 3.4.11.4, 3.4.19.13
   H2O + glutathione <-> L-cysteinylglycine + L-glutamate  (intracellular)
   Genes: ggt2 [SPAC56E4_06c] or ggt1 [SPAC664_09]

12. glutathione:L-amino-acid 5-glutamyltransferase, EC 2.3.2.2
   H(+) + an L-amino acid + glutathione <-> 5-L-glutamyl amino acid + L-cysteinylglycine  (intracellular)
   Genes: ggt2 [SPAC56E4_06c] or ggt1 [SPAC664_09]

13. 5-oxo-L-proline amidohydrolase (ATP-hydrolysing), EC 3.5.2.9
   2 H2O + ATP + 5-oxo-L-prolinate <-> H(+) + ADP + L-glutamate + phosphate  (intracellular)
   Genes: SPOM_SPAC11D3.15 [SPAC11D3_15]

14. RX:glutathione R-transferase, EC 2.5.1.18
   hexyl group + R-S-Glutathione <-> glutathione + RX  (intracellular)
   Genes: gst1 [SPCC191_09c] or gst2 [SPCC965_07c]

15. trypanathione:NADP+ oxidoreductase, EC 1.8.1.12
   H(+) + trypanothione disulfide(1+) + NADPH <-> trypanothione(1+) + NADP(+)  (intracellular)
   Genes: cdc22 [SPAC1F7_05] or suc22 [SPBC25D12_04]

16. 2'-deoxyribonucleoside-diphosphate:trypanothione-disulfide 2'-oxidoreductase, EC 1.17.4.1
   H2O + 2'-deoxyribonucleoside diphosphate + trypanothione disulfide(1+) <-> trypanothione(1+) + ribonucleoside diphosphate  (intracellular)
   Genes: cdc22 [SPAC1F7_05] or suc22 [SPBC25D12_04]

17. trypanothione:hydroperoxide oxidoreductase, EC 1.11.1.15
   H2O + trypanothione disulfide(1+) + a primary alcohol <-> trypanothione(1+) + alkyl hydroperoxide  (intracellular)
   Genes: cdc22 [SPAC1F7_05] or suc22 [SPBC25D12_04]

18. 2'-deoxyribonucleoside-diphosphate:tryparedoxin-disulfide 2'-oxidoreductase, EC 1.17.4.1
   H2O + 2'-deoxyribonucleoside diphosphate + Tryparedoxin disulfide <-> ribonucleoside diphosphate + Tryparedoxin  (intracellular)
   Genes: cdc22 [SPAC1F7_05] or suc22 [SPBC25D12_04]

19. L-ornithine carboxy-lyase (putrescine-forming), EC 4.1.1.17
   H(+) + L-ornithinium(1+) <-> putrescine + CO(2)  (intracellular)
   Genes: spe1 [SPAC144_04c]

20. S-adenosylmethioninamine:putrescine 3-aminopropyltransferase, EC 2.5.1.16
   H(+) + spermidine(3+) + 5'-S-methyl-5'-thioadenosine <-> putrescine + S-adenosylmethioninaminium  (intracellular)
   Genes: srm1 [SPBC12C2_07c]

21. S-adenosylmethioninamine:spermidine 3-aminopropyltransferase, EC 2.5.1.16, 2.5.1.22
   H(+) + 5'-S-methyl-5'-thioadenosine + spermine(4+) <-> spermidine(3+) + S-adenosylmethioninaminium  (intracellular)
   Genes: srm1 [SPBC12C2_07c]

22. S-adenosylmethioninamine:cadaverine 3-aminopropyltransferase, EC 2.5.1.16
   H(+) + 5'-S-methyl-5'-thioadenosine + aminopropylcadaverine <-> S-adenosylmethioninaminium + cadaverine  (intracellular)
   Genes: srm1 [SPBC12C2_07c]

Genes: gnd1, zwf1, SPOM_SPAC3C7.13C, gcd1, srm1, spe1, ggt2, ggt1, gpx1, idp1, idh1, idh2, gsa1, gcs1, gcs2, SPOM_SPAC11D3.15, gst1, gst2, pgr1, cdc22, suc22, ysp2, dug1

Subsystem: Glutathione metabolism